One subsystem of Path2Models BMID000000141822, a genome-scale metabolic model of Delftia acidovorans (strain DSM 14801 / SPH-1): 93 reactions and 125 genes.
The model assigns no subsystems; reactions are grouped by the KEGG pathway of their KEGG reaction, so a group may be only a fragment of its pathway. Arrows are two-way because the pipeline did not curate directions.

1. ATP:pyruvate 2-O-phosphotransferase, EC 2.7.1.40
   pyruvate + ATP <=> H(+) + ADP + phosphoenolpyruvate  (intracellular)
   Genes: pyk [Daci_0930] or ndk [Daci_5023] or ppsA [Daci_5064] or MetaCyc_GHK3_948_MONOMER

2. GTP:pyruvate 2-O-phosphotransferase, EC 2.7.1.40
   H(+) + pyruvate + GTP <=> H(+) + GDP(2-) + phosphoenolpyruvate  (intracellular)
   Genes: pyk [Daci_0930] or ndk [Daci_5023]

3. 2'-Deoxyguanosine 5'-diphosphate:oxidized-thioredoxin 2'-oxidoreductase, EC 1.17.4.1
   thioredoxin + GDP(2-) <=> thioredoxin disulfide + H2O + dGDP  (intracellular)
   Genes: DACI_RS05655 [Daci_1115] or DACI_RS07525 [Daci_1500] or DACI_RS07530 [Daci_1501]

4. ATP:dGMP phosphotransferase, EC 2.7.4.12, 2.7.4.8
   dGDP + ADP <=> ATP + dGMP(2-)  (intracellular)
   Genes: gmk [Daci_2028]

5. 2'-Deoxyguanosine 5'-monophosphate phosphohydrolase, EC 3.1.3.2, 3.1.3.31, 3.1.3.5, 3.1.3.6, 3.6.1.11
   H2O + dGMP(2-) <=> 2'-deoxyguanosine + phosphate  (intracellular)
   Genes: surE [Daci_5029] or DACI_RS28835 [Daci_5704] or DACI_RS28940 [Daci_5725]

6. dGTP triphosphohydrolase, EC 3.1.5.1
   H2O + dGTP(3-) <=> H(+) + triphosphate(4-) + 2'-deoxyguanosine  (intracellular)
   Genes: DACI_RS28190 [Daci_5573]

7. ATP:deoxyguanosine 5'-phosphotransferase, EC 2.7.1.113, 2.7.1.74
   H(+) + dGMP(2-) + ADP <=> ATP + 2'-deoxyguanosine  (intracellular)
   Genes: surE [Daci_5029] or DACI_RS28835 [Daci_5704] or DACI_RS28940 [Daci_5725]

8. Deoxyguanosine:orthophosphate ribosyltransferase, EC 2.4.2.1, 2.4.2.4
   guanine + 2-deoxy-alpha-D-ribose 1-phosphate(2-) <=> 2'-deoxyguanosine + phosphate  (intracellular)

9. 2'-Deoxyguanosine 5'-triphosphate diphosphohydrolase, EC 3.5.4.25, 3.6.1.-, 3.6.1.19, 3.6.1.23, 3.6.1.55, 3.6.1.56
   H2O + dGTP(3-) <=> H(+) + diphosphate(3-) + dGMP(2-)  (intracellular)
   Genes: rdgB [Daci_2032]

10. 5-phosphoribosylamine:diphosphate phospho-alpha-D-ribosyltransferase (glutamate-amidating), EC 2.4.2.14
   H2O + L-glutamine zwitterion + 5-phosphoribosyl diphosphate <=> diphosphate(3-) + 5-phosphonato-D-ribosylaminium(1-) + L-glutamate  (intracellular)
   Genes: purF [Daci_4769] or MetaCyc_GHK3_4836_MONOMER

11. Xanthosine-5'-phosphate:L-glutamine amido-ligase (AMP-forming), EC 6.3.4.1, 6.3.5.2
   H2O + 5'-xanthylate(2-) + ATP + L-glutamine zwitterion <=> 2 H(+) + diphosphate(3-) + GMP(3-) + AMP + L-glutamate  (intracellular)
   Genes: guaA [Daci_3013] or DACI_RS18680 [Daci_3715] or MetaCyc_GHK3_2830_MONOMER or MetaCyc_GHK3_3762_MONOMER or MetaCyc_GHK3_3061_MONOMER

12. 5'-Phosphoribosylformylglycinamide:L-glutamine amido-ligase (ADP-forming), EC 6.3.5.3
   H2O + ATP + L-glutamine zwitterion + N(2)-formyl-N(1)-(5-phospho-D-ribosyl)glycinamide(2-) <=> H(+) + 2-(Formamido)-N1-(5-prime-phosphoribosyl)acetamidine + ADP + L-glutamate + phosphate  (intracellular)
   Genes: purL [Daci_4851] or MetaCyc_GHK3_4918_MONOMER

13. 2-(Formamido)-N1-(5-phosphoribosyl)acetamidine cyclo-ligase (ADP-forming), EC 6.3.3.1
   H(+) + ATP + 2-(Formamido)-N1-(5-prime-phosphoribosyl)acetamidine <=> H(+) + 5-amino-1-(5-phosphonato-D-ribosyl)imidazol-3-ium + ADP + phosphate  (intracellular)
   Genes: purM [Daci_2185] or MetaCyc_GHK3_2211_MONOMER

14. 5-amino-1-(5-phospho-D-ribosyl)imidazole:carbon-dioxide ligase (ADP-forming), EC 6.3.4.18
   2 H(+) + 5-carboxylatoamino-1-(5-O-phosphonato-D-ribosyl)imidazole(3-) + ADP + phosphate <=> ATP + 5-amino-1-(5-phosphonato-D-ribosyl)imidazol-3-ium + bicarbonate  (intracellular)
   Genes: DACI_RS05025 [Daci_0989] or MetaCyc_GHK3_1007_MONOMER

15. 1-(5-phospho-D-ribosyl)-5-amino-4-imidazolecarboxylate carboxy-lyase, EC 4.1.1.21
   2 H(+) + 5-amino-1-(5-phosphonato-D-ribosyl)imidazole-4-carboxylate <=> CO(2) + 5-amino-1-(5-phosphonato-D-ribosyl)imidazol-3-ium  (intracellular)
   Genes: MetaCyc_GHK3_1007_MONOMER or MetaCyc_GHK3_1008_MONOMER or MetaCyc_GHK3_5328_MONOMER

16. Urea amidohydrolase, EC 3.5.1.5
   2 H(+) + urea + H2O <=> CO(2) + 2 NH4(+)  (intracellular)
   Genes: ureC [Daci_1182] or DACI_RS05995 [Daci_1183] or DACI_RS06005 [Daci_1185] or MetaCyc_GHK3_1201_MONOMER or MetaCyc_GHK3_1202_MONOMER or MetaCyc_GHK3_1204_MONOMER

17. (S)-ureidoglycolate amidohydrolase (decarboxylating), EC 3.5.3.19
   2 H(+) + H2O + (-)-ureidoglycolate <=> CO(2) + 2 NH4(+) + glyoxylate  (intracellular)
   Genes: DACI_RS25670 [Daci_5077] or MetaCyc_GHK3_5152_MONOMER

18. 2-oxo-4-hydroxy-4-carboxy-5-ureidoimidazoline decarboxylase, EC 4.1.1.-, 4.1.1.n1
   H(+) + 5-hydroxy-2-oxo-4-ureido-2,5-dihydro-1H-imidazole-5-carboxylate <=> CO(2) + Allantoin  (intracellular)

19. ATP:carbamate phosphotransferase, EC 2.7.2.2
   2 H(+) + carbamoyl phosphate(2-) + ADP <=> CO(2) + NH4(+) + ATP  (intracellular)

20. Deoxyadenosine aminohydrolase, EC 3.5.4.17, 3.5.4.4
   H(+) + H2O + 2'-deoxyadenosine <=> NH4(+) + 2'-deoxyinosine  (intracellular)
   Genes: DACI_RS10730 [Daci_2144] or MetaCyc_GHK3_2170_MONOMER

21. Deoxyinosine:orthophosphate ribosyltransferase, EC 2.4.2.1, 2.4.2.4
   hypoxanthine + 2-deoxy-alpha-D-ribose 1-phosphate(2-) <=> phosphate + 2'-deoxyinosine  (intracellular)

22. Adenosine aminohydrolase, EC 3.5.4.4
   H(+) + H2O + adenosine <=> NH4(+) + inosine  (intracellular)
   Genes: DACI_RS10730 [Daci_2144] or MetaCyc_GHK3_2170_MONOMER

23. Inosine 5'-monophosphate phosphohydrolase, EC 3.1.3.1, 3.1.3.31, 3.1.3.5
   inosine + phosphate <=> IMP(2-) + H2O  (intracellular)
   Genes: surE [Daci_5029] or DACI_RS28835 [Daci_5704] or DACI_RS28940 [Daci_5725]

24. IMP:L-aspartate ligase (GDP-forming), EC 6.3.4.4
   H(+) + IMP(2-) + L-aspartate(1-) + GTP <=> 2 H(+) + GDP(2-) + N(6)-(1,2-dicarboxylatoethyl)-AMP(4-) + phosphate  (intracellular)
   Genes: DACI_RS25325 [Daci_5009] or MetaCyc_GHK3_5084_MONOMER

25. N6-(1,2-dicarboxyethyl)AMP AMP-lyase (fumarate-forming), EC 4.3.2.2
   AMP + fumarate(2-) <=> N(6)-(1,2-dicarboxylatoethyl)-AMP(4-)  (intracellular)
   Genes: purB [Daci_0852] or MetaCyc_GHK3_870_MONOMER

26. ATP:GMP phosphotransferase, EC 2.7.4.8
   H(+) + GMP(3-) + ATP <=> GDP(2-) + ADP  (intracellular)
   Genes: gmk [Daci_2028] or MetaCyc_GHK3_2053_MONOMER

27. polyribonucleotide:phosphate guanylyltransferase, EC 2.7.7.8
   A 3'-phosphopolynucleotide + phosphate <=> GDP(2-) + A 3'-phosphopolynucleotide  (intracellular)
   Genes: pnp [Daci_5184]

28. polyribonucleotide:phosphate adenylyltransferase, EC 2.7.7.8
   A 3'-phosphopolynucleotide + phosphate <=> A 3'-phosphopolynucleotide + ADP  (intracellular)
   Genes: pnp [Daci_5184]

29. ATP:polynucleotide adenylyltransferase, EC 2.7.7.19, 2.7.7.48, 2.7.7.6
   ATP + A 3'-phosphopolynucleotide <=> diphosphate(3-) + A 3'-phosphopolynucleotide  (intracellular)
   Genes: rpoB [Daci_0510] or rpoC [Daci_0511] or DACI_RS05310 [Daci_1047] or rpoZ [Daci_2027]

30. GTP:RNA guanylyltransferase (DNA-directed), EC 2.7.7.48, 2.7.7.6
   A 3'-phosphopolynucleotide + GTP <=> diphosphate(3-) + A 3'-phosphopolynucleotide  (intracellular)
   Genes: rpoB [Daci_0510] or rpoC [Daci_0511] or DACI_RS05310 [Daci_1047] or rpoZ [Daci_2027]

31. ATP diphosphate-lyase (cyclizing; 3',5'-cyclic-AMP-forming), EC 4.6.1.1
   ATP <=> diphosphate(3-) + 3',5'-cyclic AMP(1-)  (intracellular)
   Genes: DACI_RS29005 [Daci_5738] or MetaCyc_GHK3_5121_MONOMER or MetaCyc_GHK3_5822_MONOMER

32. Deoxyadenosine 5'-triphosphate:DNA deoxynucleotidyltransferase (DNA-directed), EC 2.7.7.7
   diphosphate(3-) + DNA <=> dATP + DNA  (intracellular)
   Genes: dnaN [Daci_0002] or DACI_RS00480 [Daci_0097] or DACI_RS17060 [Daci_3389] or dnaE [Daci_3501] or DACI_RS17850 [Daci_3540] or dnaQ [Daci_3993] or dnaX [Daci_4903] or polA [Daci_5325] or DACI_RS30100 [Daci_5959] or holA [Daci_6001]

33. ATP:dADP phosphotransferase, EC 2.7.4.6
   ATP + dADP <=> dATP + ADP  (intracellular)
   Genes: ndk [Daci_5023] or pyk [Daci_0930] or MetaCyc_GHK3_5098_MONOMER

34. dATP:pyruvate 2-O-phosphotransferase, EC 2.7.1.40
   pyruvate + dATP <=> H(+) + dADP + phosphoenolpyruvate  (intracellular)
   Genes: pyk [Daci_0930] or ndk [Daci_5023]

35. 2'-Deoxyadenosine 5'-diphosphate:oxidized-thioredoxin 2'-oxidoreductase, EC 1.17.4.1
   thioredoxin + ADP <=> thioredoxin disulfide + H2O + dADP  (intracellular)
   Genes: DACI_RS05655 [Daci_1115] or DACI_RS07525 [Daci_1500] or DACI_RS07530 [Daci_1501] or MetaCyc_GHK3_1134_MONOMER or MetaCyc_GHK3_1520_MONOMER or MetaCyc_GHK3_1521_MONOMER

36. ATP:dAMP phosphotransferase, EC 2.7.4.11, 2.7.4.3
   dADP + ADP <=> ATP + dAMP  (intracellular)
   Genes: adk [Daci_3567]

37. 2'-Deoxyadenosine 5'-monophosphate phosphohydrolase, EC 3.1.3.5
   H2O + dAMP <=> 2'-deoxyadenosine + phosphate  (intracellular)
   Genes: surE [Daci_5029] or DACI_RS28835 [Daci_5704] or DACI_RS28940 [Daci_5725]

38. ATP:deoxyadenosine 5'-phosphotransferase, EC 2.7.1.74, 2.7.1.76
   H(+) + dAMP + ADP <=> ATP + 2'-deoxyadenosine  (intracellular)
   Genes: surE [Daci_5029] or DACI_RS28835 [Daci_5704] or DACI_RS28940 [Daci_5725]

39. Deoxyadenosine:orthophosphate ribosyltransferase, EC 2.4.2.1, 2.4.2.4
   adenine + 2-deoxy-alpha-D-ribose 1-phosphate(2-) <=> 2'-deoxyadenosine + phosphate  (intracellular)

40. dGTP:pyruvate 2-O-phosphotransferase, EC 2.7.1.40
   pyruvate + dGTP(3-) <=> H(+) + dGDP + phosphoenolpyruvate  (intracellular)
   Genes: pyk [Daci_0930] or ndk [Daci_5023]

41. ATP:dGDP phosphotransferase, EC 2.7.4.6
   H(+) + ATP + dGDP <=> dGTP(3-) + ADP  (intracellular)
   Genes: ndk [Daci_5023] or pyk [Daci_0930] or MetaCyc_GHK3_5098_MONOMER

42. Deoxyguanosine 5'-triphosphate:DNA deoxynucleotidyltransferase (DNA-directed), EC 2.7.7.7
   diphosphate(3-) + DNA <=> dGTP(3-) + DNA  (intracellular)
   Genes: dnaN [Daci_0002] or DACI_RS00480 [Daci_0097] or DACI_RS17060 [Daci_3389] or dnaE [Daci_3501] or DACI_RS17850 [Daci_3540] or dnaQ [Daci_3993] or dnaX [Daci_4903] or polA [Daci_5325] or DACI_RS30100 [Daci_5959] or holA [Daci_6001]

43. AMP:diphosphate phospho-D-ribosyltransferase, EC 2.4.2.7, 2.4.2.8
   adenine + 5-phosphoribosyl diphosphate <=> diphosphate(3-) + AMP  (intracellular)
   Genes: DACI_RS30615 [Daci_6052] or MetaCyc_GHK3_6146_MONOMER

44. Xanthosine-5'-phosphate:ammonia ligase (AMP-forming), EC 6.3.4.1, 6.3.5.2
   2 H(+) + diphosphate(3-) + GMP(3-) + AMP <=> NH4(+) + 5'-xanthylate(2-) + ATP  (intracellular)
   Genes: guaA [Daci_3013] or DACI_RS18680 [Daci_3715] or MetaCyc_GHK3_3061_MONOMER

45. inosine-5'-phosphate:NADP+ oxidoreductase (aminating), EC 1.6.6.8, 1.7.1.7
   2 H(+) + GMP(3-) + NADPH <=> IMP(2-) + NH4(+) + NADP(+)  (intracellular)
   Genes: DACI_RS26950 [Daci_5332] or MetaCyc_GHK3_5408_MONOMER

46. IMP:NAD+ oxidoreductase, EC 1.1.1.205
   H(+) + NADH(2-) + 5'-xanthylate(2-) <=> IMP(2-) + H2O + NAD(+)  (intracellular)
   Genes: guaB [Daci_3008] or MetaCyc_GHK3_3056_MONOMER

47. Inosine 5'-triphosphate pyrophosphohydrolase, EC 3.6.1.-, 3.6.1.19, 3.6.1.8
   H2O + ITP(3-) <=> H(+) + diphosphate(3-) + IMP(2-)  (intracellular)
   Genes: rdgB [Daci_2032]

48. IMP 1,2-hydrolase (decyclizing), EC 2.1.2.3, 3.5.4.10
   IMP(2-) + H2O <=> 5-formamido-1-(5-phospho-D-ribosyl)imidazole-4-carboxamide(2-)  (intracellular)
   Genes: purH [Daci_1564] or MetaCyc_GHK3_1585_MONOMER

49. 10-Formyltetrahydrofolate:5'-phosphoribosyl-5-amino-4-imidazolecarboxamide formyltransferase, EC 2.1.2.3
   10-formyltetrahydrofolate(2-) + 5-amino-1-(5-phospho-D-ribosyl)imidazole-4-carboxamide(2-) <=> 5-formamido-1-(5-phospho-D-ribosyl)imidazole-4-carboxamide(2-) + (6S)-5,6,7,8-tetrahydrofolate  (intracellular)
   Genes: purH [Daci_1564] or purT [Daci_5252] or purN [Daci_5372] or MetaCyc_GHK3_1585_MONOMER

50. 5-formaminoimidazole-4-carboxamide-1-beta-D-ribofuranosyl 5'-monophosphate synthetase, EC 6.3.4.-
   ATP + 5-amino-1-(5-phospho-D-ribosyl)imidazole-4-carboxamide(2-) + formate <=> 5-formamido-1-(5-phospho-D-ribosyl)imidazole-4-carboxamide(2-) + ADP + phosphate  (intracellular)
   Genes: purH [Daci_1564]

51. 10-Formyltetrahydrofolate:5'-phosphoribosylglycinamide formyltransferase, EC 2.1.2.2
   H(+) + N(2)-formyl-N(1)-(5-phospho-D-ribosyl)glycinamide(2-) + (6S)-5,6,7,8-tetrahydrofolate <=> 10-formyltetrahydrofolate(2-) + N(1)-(5-phospho-D-ribosyl)glycinamide(1-)  (intracellular)
   Genes: purT [Daci_5252] or purN [Daci_5372] or purH [Daci_1564] or MetaCyc_GHK3_5451_MONOMER

52. 5-Phospho-D-ribosylamine:glycine ligase (ADP-forming), EC 6.3.4.13
   H(+) + N(1)-(5-phospho-D-ribosyl)glycinamide(1-) + ADP + phosphate <=> glycine + ATP + 5-phosphonato-D-ribosylaminium(1-)  (intracellular)
   Genes: purD [Daci_3522] or MetaCyc_GHK3_3571_MONOMER

53. ATP:sulfate adenylyltransferase, EC 2.7.7.4
   H(+) + ATP + sulfate <=> diphosphate(3-) + adenosine 5'-phosphosulfate  (intracellular)
   Genes: cysD [Daci_4655] or cysN [Daci_4656] or MetaCyc_GHK3_390_MONOMER or MetaCyc_GHK3_508_MONOMER or MetaCyc_GHK3_4709_MONOMER or MetaCyc_GHK3_4710_MONOMER

54. ATP:adenylylsulfate 3'-phosphotransferase, EC 2.7.1.25
   H(+) + 3'-phosphoadenosine-5'-phosphosulfate + ADP <=> adenosine 5'-phosphosulfate + ATP  (intracellular)
   Genes: cysC [Daci_3191] or MetaCyc_GHK3_3239_MONOMER

55. GTP diphosphohydrolase (diphosphate-forming), EC 3.5.4.25, 3.6.1.19, 3.6.1.55, 3.6.1.8, 3.6.1.9
   H2O + GTP <=> H(+) + diphosphate(3-) + GMP(3-)  (intracellular)
   Genes: rdgB [Daci_2032]

56. Guanosine 5'-monophosphate phosphohydrolase, EC 3.1.3.1, 3.1.3.2, 3.1.3.25, 3.1.3.31, 3.1.3.5, 3.1.3.6, 3.6.1.11
   guanosine + phosphate <=> GMP(3-) + H2O  (intracellular)
   Genes: surE [Daci_5029] or DACI_RS28835 [Daci_5704] or DACI_RS28940 [Daci_5725] or MetaCyc_GHK3_5104_MONOMER

57. GMP:diphosphate 5-phospho-alpha-D-ribosyltransferase, EC 2.4.2.22, 2.4.2.7, 2.4.2.8
   guanine + 5-phosphoribosyl diphosphate <=> diphosphate(3-) + GMP(3-)  (intracellular)
   Genes: DACI_RS30615 [Daci_6052]

58. XTP pyrophosphohydrolase, EC 3.6.1.-, 3.6.1.19
   H(+) + diphosphate(3-) + 5'-xanthylate(2-) <=> XTP(3-) + H2O  (intracellular)
   Genes: rdgB [Daci_2032]

59. 2'-Deoxyinosine-5'-triphosphate pyrophosphohydrolase, EC 3.6.1.-, 3.6.1.19
   dITP + H2O <=> H(+) + diphosphate(3-) + dIMP  (intracellular)
   Genes: rdgB [Daci_2032]

60. GTP diphosphate-lyase (cyclizing; 3',5'-cyclic-GMP-forming), EC 4.6.1.1, 4.6.1.2
   diphosphate(3-) + 3',5'-cyclic GMP(1-) <=> GTP  (intracellular)
   Genes: DACI_RS29005 [Daci_5738] or MetaCyc_GHK3_5822_MONOMER

61. 1-(5'-Phosphoribosyl)-5-amino-4-imidazolecarboxamide:pyrophosphate phosphoribosyltransferase, EC 2.4.2.7
   5-phosphoribosyl diphosphate + 5-amino-4-imidazolecarboxyamide <=> diphosphate(3-) + 5-amino-1-(5-phospho-D-ribosyl)imidazole-4-carboxamide(2-)  (intracellular)
   Genes: DACI_RS30615 [Daci_6052]

62. 1-(5'-Phosphoribosyl)-5-amino-4-(N-succinocarboxamide)-imidazole AMP-lyase, EC 4.3.2.2
   (2S)-2-[5-amino-1-(5-O-phosphonato-beta-D-ribosyl)imidazole-4-carboxamido]succinate <=> 5-amino-1-(5-phospho-D-ribosyl)imidazole-4-carboxamide(2-) + fumarate(2-)  (intracellular)
   Genes: purB [Daci_0852] or MetaCyc_GHK3_870_MONOMER

63. guanosine-3',5'-bis(diphosphate) 3'-diphosphohydrolase, EC 3.1.7.2
   H(+) + guanosine 3',5'-bis(diphosphate) + H2O <=> diphosphate(3-) + GDP(2-)  (intracellular)
   Genes: MetaCyc_GHK3_2051_MONOMER

64. ATP:GDP phosphotransferase, EC 2.7.4.6, 2.7.4.8
   H(+) + GTP + ADP <=> ATP + GDP(2-)  (intracellular)
   Genes: ndk [Daci_5023] or pyk [Daci_0930] or MetaCyc_GHK3_5098_MONOMER

65. GTP phosphohydrolase, EC 3.6.1.15, 3.6.1.3, 3.6.1.5, 3.6.5.-, 3.6.5.1, 3.6.5.2, 3.6.5.3, 3.6.5.4, 3.6.5.5, 3.6.5.6, 3.6.5.n1
   H(+) + H2O + GTP <=> H(+) + GDP(2-) + phosphate  (intracellular)
   Genes: MetaCyc_GHK3_5418_MONOMER

66. hypoxanthine:NAD+ oxidoreductase, EC 1.1.1.204, 1.17.1.4
   H2O + hypoxanthine + NAD(+) <=> H(+) + NADH(2-) + 9H-xanthine  (intracellular)
   Genes: paoC [Daci_3816] or DACI_RS19175 [Daci_3817] or paoA [Daci_3818] or xdhB [Daci_5909] or xdhA [Daci_5910] or MetaCyc_GHK3_5994_MONOMER or MetaCyc_GHK3_5993_MONOMER

67. xanthine:NAD+ oxidoreductase, EC 1.1.1.204, 1.17.1.4
   H(+) + NADH(2-) + 7,9-dihydro-1H-purine-2,6,8(3H)-trione <=> 9H-xanthine + H2O + NAD(+)  (intracellular)
   Genes: paoC [Daci_3816] or DACI_RS19175 [Daci_3817] or paoA [Daci_3818] or xdhB [Daci_5909] or xdhA [Daci_5910]

68. Guanine aminohydrolase, EC 3.5.4.3
   H(+) + H2O + guanine <=> NH4(+) + 9H-xanthine  (intracellular)
   Genes: guaD [Daci_2147] or guaD [Daci_2513] or MetaCyc_GHK3_2173_MONOMER or MetaCyc_GHK3_2546_MONOMER

69. Ureidoglycine aminohydrolase, EC 3.5.3.-, 3.5.3.9
   H2O + (S)-2-ureidoglycine <=> NH4(+) + (-)-ureidoglycolate  (intracellular)

70. Hypoxanthine:oxygen oxidoreductase, EC 1.17.1.4, 1.17.3.2, 1.2.3.11
   H2O + hypoxanthine + dioxygen <=> 9H-xanthine + hydrogen peroxide  (intracellular)
   Genes: paoC [Daci_3816] or DACI_RS19175 [Daci_3817] or paoA [Daci_3818] or xdhB [Daci_5909] or xdhA [Daci_5910]

71. Xanthine:oxygen oxidoreductase, EC 1.17.3.2
   hydrogen peroxide + 7,9-dihydro-1H-purine-2,6,8(3H)-trione <=> 9H-xanthine + H2O + dioxygen  (intracellular)
   Genes: paoC [Daci_3816] or DACI_RS19175 [Daci_3817] or paoA [Daci_3818] or xdhB [Daci_5909] or xdhA [Daci_5910]

72. Xanthosine 5'-phosphate phosphohydrolase, EC 3.1.3.5
   H2O + 5'-xanthylate(2-) <=> xanthosine + phosphate  (intracellular)
   Genes: surE [Daci_5029] or DACI_RS28835 [Daci_5704] or DACI_RS28940 [Daci_5725]

73. inosine:phosphate alpha-D-ribosyltransferase, EC 2.4.2.1, 2.4.2.15, 2.4.2.44
   hypoxanthine + alpha-D-ribose 1-phosphate(2-) <=> inosine + phosphate  (intracellular)

74. ATP:D-ribose-5-phosphate diphosphotransferase, EC 2.7.6.1
   H(+) + AMP + 5-phosphoribosyl diphosphate <=> ATP + D-ribose 5-phosphate  (intracellular)
   Genes: DACI_RS27490 [Daci_5433] or MetaCyc_GHK3_5515_MONOMER

75. AMP phosphoribohydrolase, EC 3.2.2.4
   adenine + D-ribose 5-phosphate <=> AMP + H2O  (intracellular)
   Genes: DACI_RS06085 [Daci_1201] or MetaCyc_GHK3_1220_MONOMER

76. 1-(5-Phosphoribosyl)-5-amino-4-carboxyimidazole:L-aspartate ligase (ADP-forming), EC 6.3.2.6
   H(+) + (2S)-2-[5-amino-1-(5-O-phosphonato-beta-D-ribosyl)imidazole-4-carboxamido]succinate + ADP + phosphate <=> ATP + L-aspartate(1-) + 5-amino-1-(5-phosphonato-D-ribosyl)imidazole-4-carboxylate  (intracellular)
   Genes: DACI_RS05075 [Daci_0999] or MetaCyc_GHK3_1017_MONOMER

77. 5-carboxyamino-1-(5-phospho-D-ribosyl)imidazole carboxymutase, EC 5.4.99.18
   5-amino-1-(5-phosphonato-D-ribosyl)imidazole-4-carboxylate <=> 5-carboxylatoamino-1-(5-O-phosphonato-D-ribosyl)imidazole(3-)  (intracellular)
   Genes: purE [Daci_0990]

78. ATP:ADP phosphatransferase, EC 2.4.2.12, 2.7.4.6, 3.6.4.10
   ATP + ADP <=> ATP + ADP  (intracellular)
   Genes: ndk [Daci_5023] or pyk [Daci_0930]

79. ATP:AMP phosphotransferase, EC 2.7.4.3
   AMP + ATP <=> 2 ADP  (intracellular)
   Genes: adk [Daci_3567] or MetaCyc_GHK3_3615_MONOMER

80. ATP:adenosine 5'-phosphotransferase, EC 2.7.1.20, 2.7.1.74
   H(+) + AMP + ADP <=> adenosine + ATP  (intracellular)
   Genes: DACI_RS07515 [Daci_1498] or surE [Daci_5029] or DACI_RS28835 [Daci_5704] or DACI_RS28940 [Daci_5725]

81. Adenosine 5'-monophosphate phosphohydrolase, EC 3.1.3.1, 3.1.3.2, 3.1.3.31, 3.1.3.5, 3.1.3.6, 3.6.1.11, 3.6.1.5, 3.6.1.9
   adenosine + phosphate <=> AMP + H2O  (intracellular)
   Genes: surE [Daci_5029] or DACI_RS28835 [Daci_5704] or DACI_RS28940 [Daci_5725] or DACI_RS07515 [Daci_1498] or MetaCyc_GHK3_5104_MONOMER

82. Adenosine:phosphate alpha-D-ribosyltransferase, EC 2.4.2.1, 2.4.2.28
   adenosine + phosphate <=> adenine + alpha-D-ribose 1-phosphate(2-)  (intracellular)

83. guanosine:phosphate alpha-D-ribosyltransferase, EC 2.4.2.1, 2.4.2.15
   guanine + alpha-D-ribose 1-phosphate(2-) <=> guanosine + phosphate  (intracellular)

84. ATP:IDP phosphotransferase, EC 2.7.4.6
   H(+) + ATP + IDP <=> ITP(3-) + ADP  (intracellular)
   Genes: ndk [Daci_5023]

85. 5-hydroxyisourate amidohydrolase, EC 3.5.2.17
   H(+) + 5-hydroxy-2-oxo-4-ureido-2,5-dihydro-1H-imidazole-5-carboxylate <=> 5-hydroxyisouric acid + H2O  (intracellular)
   Genes: uraH [Daci_2121] or MetaCyc_GHK3_2147_MONOMER

86. guanosine 3'-diphosphate 5'-triphosphate 5'-phosphohydrolase, EC 3.6.1.11, 3.6.1.40
   2 H(+) + guanosine 3',5'-bis(diphosphate) + phosphate <=> H(+) + guanosine 3'-diphosphate 5'-triphosphate + H2O  (intracellular)
   Genes: DACI_RS24850 [Daci_4919] or MetaCyc_GHK3_4990_MONOMER or MetaCyc_GHK3_4992_MONOMER

87. ATP:GTP 3'-diphosphotransferase, EC 2.7.6.5
   H(+) + AMP + guanosine 3'-diphosphate 5'-triphosphate <=> ATP + GTP  (intracellular)
   Genes: DACI_RS14315 [Daci_2856] or MetaCyc_GHK3_2051_MONOMER or MetaCyc_GHK3_2896_MONOMER

88. P1,P4-bis(5'-adenosyl)-tetraphosphate nucleotidebisphosphohydrolase, EC 3.6.1.41
   2 H(+) + 2 ADP <=> P(1),P(4)-bis(5'-adenosyl) tetraphosphate(4-) + H2O  (intracellular)
   Genes: DACI_RS10790 [Daci_2156] or MetaCyc_GHK3_2182_MONOMER

89. 2',3'-Cyclic GMP 3'-nucleotidohydrolase, EC 3.1.4.16
   H2O + 2',3'-cyclic GMP <=> H(+) + 3'-GMP  (intracellular)
   Genes: DACI_RS09455 [Daci_1899]

90. 2',3'-Cyclic AMP 3'-nucleotidohydrolase, EC 3.1.4.16
   H2O + 2',3'-cyclic AMP <=> H(+) + 3'-AMP  (intracellular)
   Genes: DACI_RS09455 [Daci_1899]

91. ATP:dIDP phosphotransferase, EC 2.7.4.6
   dIDP + ATP <=> dITP + ADP  (intracellular)
   Genes: ndk [Daci_5023]

92. ATP phosphohydrolase, EC 3.6.3.6
   H2O + ATP <=> H(+) + ADP + phosphate  (intracellular)
   Genes: MetaCyc_GHK3_4996_MONOMER or MetaCyc_GHK3_1683_MONOMER or MetaCyc_GHK3_2278_MONOMER or MetaCyc_GHK3_2413_MONOMER or MetaCyc_GHK3_3687_MONOMER or MetaCyc_GHK3_4913_MONOMER

93. nucleoside-triphosphate:AMP phosphotransferase, EC 2.7.4.10
   H(+) + ribonucleoside diphosphate + ADP <=> AMP + ribonucleoside triphosphate  (intracellular)
   Genes: MetaCyc_GHK3_3615_MONOMER

Subsystem: Purine metabolism